AGORA2 Enterococcus faecium E1573: Galactose metabolism
Organism: Enterococcus faecium E1573
10 reactions and 14 genes.

- H2O + Lactose 6-phosphate <=> 6-Phospho-D-galactose + D-glucose in the cytosol. 6-phospho-beta-galactosidase (EC 3.2.1.85), no gene assigned.
- H2O + Lactose 6-phosphate <=> 6-Phospho-D-galactose + beta D-glucose in the cytosol. 6-phospho-beta-galactosidase (EC 3.2.1.85), encoded by OI5_RS18705 or OI5_RS12330. MetaNetX MNXR59466.
- 6-Phospho-D-galactose <=> D-Tagatose 6-phosphate in the cytosol. galactose-6-phosphate isomerase (EC 5.3.1.26), encoded by OI5_RS18675 or OI5_RS18680. MetaNetX MNXR55526.
- H2O + Lactose => D-Galactose + D-glucose in the cytosol. b-galactosidase (EC 3.2.1.23), encoded by OI5_RS07405 or OI5_RS07400. MetaNetX MNXR93705.
- ATP + D-Galactose => ADP + D-galactopyranose 1-phosphate + H+ in the cytosol. Galactokinase (EC 2.7.1.6), encoded by OI5_RS19210. MetaNetX MNXR32659.
- D-galactopyranose 1-phosphate + H+ + UTP <=> Diphosphate + UDP-D-galactose(2-) in the cytosol. Galactose-1-Phosphate Uridylyltransferase (EC 2.7.7.10, 2.7.7.64), encoded by OI5_RS07880. Rhea 14212; KEGG R00502; MetaNetX MNXR100014.
- UDPglucose <=> UDP-D-galactose(2-) in the cytosol. UDPglucose 4-Epimerase (EC 5.1.3.2), encoded by OI5_RS17365 or OI5_RS07885 or OI5_RS08660. KEGG R00291; MetaNetX MNXR105057.
- D-galactopyranose 1-phosphate + UDPglucose <=> D-Glucose 1-phosphate + UDP-D-galactose(2-) in the cytosol. UDPglucose-Hexose-1-Phosphate Uridylyltransferase (EC 2.7.7.12), no gene assigned. KEGG R00955; MetaNetX MNXR105090.
- D-Glucose 1-phosphate + H+ + UTP <=> Diphosphate + UDPglucose in the cytosol. UTP-Glucose-1-Phosphate Uridylyltransferase (EC 2.7.7.9), encoded by OI5_RS19495 or OI5_RS08870. MetaNetX MNXR69105.
- D-Tagatose 1,6-biphosphate <=> Dihydroxyacetone phosphate + Glyceraldehyde 3-phosphate in the cytosol. Tagatose-bisphosphate aldolase (EC 4.1.2.40), encoded by OI5_RS18690. MetaNetX MNXR51075.